Path2Models BMID000000141388: Starch and sucrose metabolism
Organism: Achromobacter xylosoxidans (strain A8)
14 reactions and 18 genes.
The model assigns no subsystems; reactions are grouped by the KEGG pathway of their KEGG reaction, so a group may be only a fragment of its pathway. Arrows are two-way because the pipeline did not curate directions.

1. alpha-D-Glucose 6-phosphate ketol-isomerase (MNXR35757_i), EC 5.3.1.9
   beta-D-fructofuranose 6-phosphate(2-) <=> alpha-D-glucose 6-phosphate(2-)  (intracellular)
   Genes: AXYL_04475 or AXYL_05608 or MetaCyc_GJUB_4475_MONOMER or MetaCyc_GJUB_5608_MONOMER
   KEGG R02740

2. alpha-D-Glucose 1-phosphate 1,6-phosphomutase (MNXR34277_i), EC 5.4.2.10, 5.4.2.2, 5.4.2.5, 5.4.2.6, 5.4.2.8
   alpha-D-glucose 6-phosphate(2-) <=> alpha-D-glucose 1-phosphate(2-)  (intracellular)
   Genes: AXYL_05607 or MetaCyc_GJUB_5607_MONOMER
   KEGG R00959

3. UTP:alpha-D-glucose-1-phosphate uridylyltransferase (MNXR37123_i), EC 2.7.7.9
   H(+) + diphosphate(3-) + UDP-D-glucose(2-) <=> H(+) + UTP (3-) + alpha-D-glucose 1-phosphate(2-)  (intracellular)
   Genes: AXYL_01007 or MetaCyc_GJUB_1007_MONOMER
   KEGG R00289

4. ATP:alpha-D-glucose-1-phosphate adenylyltransferase (MNXR33815_i), EC 2.7.7.27
   H(+) + ATP + alpha-D-glucose 1-phosphate(2-) <=> diphosphate(3-) + ADP-D-glucose  (intracellular)
   KEGG R00948

5. ADP-glucose:1,4-alpha-D-glucan 4-alpha-D-glucosyltransferase (MNXR59368_i), EC 2.4.1.21
   linear maltodextrin + ADP <=> ADP-D-glucose + linear maltodextrin  (intracellular)
   Genes: AXYL_03239
   KEGG R02421, R06049

6. 1,4-alpha-D-Glucan:1,4-alpha-D-glucan 6-alpha-D-(1,4-alpha-D-glucano)-transferase (MNXR59322_i), EC 2.4.1.18
   linear maltodextrin <=> starch  (intracellular)
   Genes: AXYL_03242
   KEGG R02110, R06186

7. 1,4-alpha-D-Glucan glucanohydrolase (MNXR14946_i), EC 3.2.1.1
   starch <=> starch + H2O  (intracellular)
   Genes: AXYL_03241
   KEGG R02108, R06209

8. R09995 (MNXR61295_i)
   alpha,alpha-trehalose <=> starch  (intracellular)
   Genes: AXYL_03243 or AXYL_03244 or AXYL_03246
   KEGG R09995

9. 1,4-alpha-D-Glucan:1,4-alpha-D-glucan 4-alpha-D-glycosyltransferase (MNXR59801_i), EC 2.4.1.25
   maltose <=> D-glucopyranose + linear maltodextrin  (intracellular)
   Genes: AXYL_03245
   KEGG R05196, R06069

10. alpha-maltose 1-phosphate:(1->4)-alpha-D-glucan 4-alpha-D-maltosyltransferase (MNXR61294_i), EC 2.4.99.16
   linear maltodextrin + phosphate <=> alpha-maltose 1-phosphate + linear maltodextrin  (intracellular)
   Genes: AXYL_03240
   KEGG R09994

11. UDP-glucose:NAD+ 6-oxidoreductase (MNXR24865_i), EC 1.1.1.22
   H2O + UDP-D-glucose(2-) + 2 NAD(+) <=> 3 H(+) + 2 NADH(2-) + UDP-alpha-D-glucuronate(3-)  (intracellular)
   Genes: AXYL_00231 or MetaCyc_GJUB_231_MONOMER
   KEGG R00286

12. Maltose alpha-D-glucosylmutase (MNXR3648_i), EC 5.4.99.16, 5.4.99.6
   alpha,alpha-trehalose <=> maltose  (intracellular)
   Genes: AXYL_03241
   KEGG R01557, R06218

13. maltose glucohydrolase (MNXR14508_i), EC 3.2.1.20
   maltose + H2O <=> 2 alpha-D-glucose  (intracellular)
   Genes: AXYL_03245
   KEGG R00028, R06084

14. beta-D-Glucose 1-phosphate 1,6-phosphomutase (MNXR6562_i), EC 5.4.2.6
   beta-D-glucose 1-phosphate(2-) <=> beta-D-glucose 6-phosphate(2-)  (intracellular)
   KEGG R02728